pair10_40-400GAP (csiro/PLUM): Glycolysis / Gluconeogenesis
Organism: Pseudomonas aeruginosa PAO1
16 reactions and 19 genes.
The model file names no subsystems; reactions are grouped by the subsystem or pathway that their identifiers have in BiGG, VMH, KEGG or MetaCyc, so a group may be only a fragment of its pathway.

reaction | equation | compartment | EC | gene rule | PMID
FBA: fructose-bisphosphate aldolase | D-Fructose 1,6-bisphosphate <=> Dihydroxyacetone phosphate + Glyceraldehyde 3-phosphate | cytosol | 4.1.2.13 | fda [PA0555] | -
TPI: triose-phosphate isomerase | Dihydroxyacetone phosphate <=> Glyceraldehyde 3-phosphate | cytosol | 5.3.1.1 | tpiA [PA4748] | -
GAPD: glyceraldehyde-3-phosphate dehydrogenase (NAD) | Glyceraldehyde 3-phosphate + Nicotinamide adenine dinucleotide + Phosphate <=> 3-Phospho-D-glyceroyl phosphate + H+ + Nicotinamide adenine dinucleotide - reduced | cytosol | 1.2.1.12, 1.2.1.59 | gapA [PA3195] | -
PGK: phosphoglycerate kinase | 3-Phospho-D-glyceroyl phosphate + ADP <=> 3-Phospho-D-glycerate + ATP | cytosol | 2.7.2.3 | pgk [PA0552] | -
PGM: phosphoglycerate mutase | 3-Phospho-D-glycerate <=> D-Glycerate 2-phosphate | cytosol | 5.4.2.1, 5.4.2.11, 5.4.2.12 | pgm [PA5131] | -
ENO: enolase | D-Glycerate 2-phosphate <=> H2O + Phosphoenolpyruvate | cytosol | 4.2.1.11 | eno [PA3635] | -
PYK: pyruvate kinase | ADP + H+ + Phosphoenolpyruvate => ATP + Pyruvate | cytosol | 2.7.1.40 | pykA [PA4329] or pykF [PA1498] | -
PDH: pyruvate dehydrogenase | Coenzyme A + Nicotinamide adenine dinucleotide + Pyruvate => Acetyl-CoA + CO2 + Nicotinamide adenine dinucleotide - reduced | cytosol | 1.2.1, 1.2.1.51, 1.2.4.1 | aceE [PA5015] and aceF [PA5016] and lpd3 [PA4829] and PA3417 and PA3416 | -
PPS: phosphoenolpyruvate synthase | ATP + H2O + Pyruvate => AMP + 2 H+ + Phosphoenolpyruvate + Phosphate | cytosol | 2.7.9.2 | ppsA [PA1770] | -
FBP: fructose-bisphosphatase | D-Fructose 1,6-bisphosphate + H2O => D-Fructose 6-phosphate + Phosphate | cytosol | 3.1.3.11 | fbp [PA5110] | -
PGI: glucose-6-phosphate isomerase | D-Glucose 6-phosphate <=> D-Fructose 6-phosphate | cytosol | 5.3.1.9 | pgi [PA4732] | -
G6PI2: Glucose-6-phosphate isomerase | beta-D-glucose 6-phosphate <=> beta-D-Fructose 6-phosphate | cytosol | 5.3.1.9 | pgi [PA4732] | -
HEX1: hexokinase (D-glucose:ATP) | ATP + D-Glucose => ADP + D-Glucose 6-phosphate + H+ | cytosol | 2.7.1.1, 2.7.1.2 | glk [PA3193] | -
GLCP: glycogen phosphorylase | Glycogen C6H10O5 + Phosphate => D-Glucose 1-phosphate | cytosol | - | glgP [PA2144] | -
GLGC: glucose-1-phosphate adenylyltransferase | ATP + D-Glucose 1-phosphate + H+ => ADPglucose + Diphosphate | cytosol | 2.7.7.27 | - | -
GLCS1: glycogen synthase (ADPGlc) | ADPglucose => ADP + Glycogen C6H10O5 + H+ | cytosol | 2.4.1.21 | PA2165 | -